Model Exported from COBRA Toolbox (emilpaulitz/PCM): MetaCyc:cyanide detoxification I
Organism: an organism or community that the file does not name
3 reactions.

1. L-asparagine hydro-lyase (3-cyanoalanine-forming) (R01267)
   H2O, water + 3-Cyano-L-alanine => L-Asparagine  (chloroplast)
   Note: Evidence and GPR from Uniprot or BRENDA

2. L-cysteine hydrogen-sulfide-lyase (adding HCN) (R03524)
   Cysteine + Hydrogen cyanide => H+, proton + 3-Cyano-L-alanine + Hydrosulfide  (chloroplast)
   Note: Evidence and GPR from Uniprot or BRENDA

3. L-cysteine hydrogen-sulfide-lyase (adding HCN) (reversible) (R03524_REV)
   H+, proton + 3-Cyano-L-alanine + Hydrosulfide => Cysteine + Hydrogen cyanide  (chloroplast)
   Note: Evidence and GPR from Uniprot or BRENDA